Organism: Homo sapiens
Category: Metabolite Pathway / Metabolic

Summary:
A triglyceride (TG, triacylglycerol, TAG, or triacylglyceride) is an ester derived from glycerol and three fatty acids. Triglycerides are the main constituents of body fat in humans and other animals, as well as vegetable fat. They are also present in the blood to enable the bidirectional transference of adipose fat and blood glucose from the liver, and are a major component of human skin oils. (Wikipedia) De novo biosynthesis of triglycerides is also known as the phosphatidic acid pathway, and it is mainly associated with the liver and adipose tissue. All membrane-localized enzymes are coloured dark green in the image. First, dihydroxyacetone phosphate (or glycerone phosphate) from glycolysis is used by the cytosolic enzyme glycerol-3-phosphate dehydrogenase [NAD(+)] to synthesize sn-glycerol 3-phosphate. Second, the mitochondrial outer membrane enzyme glycerol-3-phosphate acyltransferase esterifies an acyl-group to the sn-1 position of sn-glycerol 3-phosphate to form 1-acyl-sn-glycerol 3-phosphate (lysophosphatidic acid or LPA). The next three steps are localized to the endoplasmic reticulum membrane. The enzyme 1-acyl-sn-glycerol-3-phosphate acyltransferase converts LPA into phosphatidic acid (1,2-diacyl-sn-glycerol 3-phosphate) by esterifying an acyl-group to the sn-2 position of the glycerol backbone. Next, magnesium-dependent phosphatidate phosphatase catalyzes the conversion of phosphatidic acid into diacylglycerol. Last, the enzyme diacylglycerol O-acyltransferase synthesizes triacylglycerol from diacylglycerol and a fatty acyl-CoA.

Proteins:
Glycerol-3-phosphate acyltransferase 1, mitochondrial (GPAM, Q9HCL2); Glycerol-3-phosphate dehydrogenase [NAD(+)], cytoplasmic (GPD1, P21695); 1-acyl-sn-glycerol-3-phosphate acyltransferase alpha (AGPAT1, Q99943); Diacylglycerol O-acyltransferase 1 (DGAT1, O75907); Phosphatidate phosphatase LPIN1 (LPIN1, Q14693)

Metabolites:
Coenzyme A; DG(18:3(6Z,9Z,12Z)/20:5(5Z,8Z,11Z,14Z,17Z)/0:0); Dihydroxyacetone phosphate; Eicosadienoyl-CoA; Eicosapentaenoyl-CoA; Glycerol 3-phosphate; Hydrogen Ion; LPA(18:3(6Z,9Z,12Z)/0:0); NAD; NADH; PA(18:3(6Z,9Z,12Z)/20:5(5Z,8Z,11Z,14Z,17Z)); Phosphate; TG(18:3(6Z,9Z,12Z)/20:5(5Z,8Z,11Z,14Z,17Z)/20:2(11Z,14Z)); Water; gamma-Linolenoyl-CoA

Steps:
1. NADH + Dihydroxyacetone phosphate + Hydrogen Ion => NAD + Glycerol 3-phosphate; catalysed by Glycerol-3-phosphate dehydrogenase [NAD(+)], cytoplasmic (GPD1)
2. gamma-Linolenoyl-CoA + Glycerol 3-phosphate => Coenzyme A + LPA(18:3(6Z,9Z,12Z)/0:0); catalysed by Glycerol-3-phosphate acyltransferase 1, mitochondrial (GPAM)
3. Eicosapentaenoyl-CoA + LPA(18:3(6Z,9Z,12Z)/0:0) => Coenzyme A + PA(18:3(6Z,9Z,12Z)/20:5(5Z,8Z,11Z,14Z,17Z)); catalysed by 1-acyl-sn-glycerol-3-phosphate acyltransferase alpha (AGPAT1)
4. Water + PA(18:3(6Z,9Z,12Z)/20:5(5Z,8Z,11Z,14Z,17Z)) => Phosphate + DG(18:3(6Z,9Z,12Z)/20:5(5Z,8Z,11Z,14Z,17Z)/0:0); catalysed by Phosphatidate phosphatase LPIN1 (LPIN1)
5. Eicosadienoyl-CoA + DG(18:3(6Z,9Z,12Z)/20:5(5Z,8Z,11Z,14Z,17Z)/0:0) => Coenzyme A + TG(18:3(6Z,9Z,12Z)/20:5(5Z,8Z,11Z,14Z,17Z)/20:2(11Z,14Z)); catalysed by Diacylglycerol O-acyltransferase 1 (DGAT1)

Linked pathways:
Glycolysis via Dihydroxyacetone phosphate

References:
PMID 18238778, PMID 21873652, PMID 16214399, PMID 8944226, PMID 24549054, PMID 7772607, PMID 14702039, PMID 17974005

Pathway: De Novo Triacylglycerol Biosynthesis TG(18:3(6Z,9Z,12Z)/20:5(5Z,8Z,11Z,14Z,17Z)/20:2(11Z,14Z)) (SMP0033359, PW034261)